AGORA2 Klebsiella pneumoniae subsp pneumoniae KPNIH21: Purine synthesis
Organism: Klebsiella pneumoniae subsp pneumoniae KPNIH21
13 reactions and 19 genes.
Reactions are grouped by the subsystem they have in other AGORA2 strains.

1. adenylsuccinate lyase, EC 4.3.2.2
   N6-(1,2-Dicarboxyethyl)-AMP ⇌ AMP + Fumarate  (cytoplasm)
   Genes: KPNIH21_RS21295 or WP_004150804.1 or KPNIH21_RS21295 or WP_004150804.1
   Rhea 16856; KEGG R01083; MetaNetX MNXR95493

2. adenylosuccinate lyase, EC 4.3.2.2
   (S)-2-[5-Amino-1-(5-phospho-D-ribosyl)imidazole-4-carboxamido]succinate ⇌ 5-Amino-1-(5-Phospho-D-ribosyl)imidazole-4-carboxamide + Fumarate  (cytoplasm)
   Genes: WP_004150804.1 or KPNIH21_RS21295 or KPNIH21_RS21295 or WP_004150804.1
   MetaNetX MNXR95494

3. Phosphoribosylaminoimidazolecarboxamide Formyltransferase, EC 2.1.2.3
   10-Formyltetrahydrofolate + 5-Amino-1-(5-Phospho-D-ribosyl)imidazole-4-carboxamide ⇌ 5-Formamido-1-(5-phospho-D-ribosyl)imidazole-4-carboxamide + 5,6,7,8-Tetrahydrofolate  (cytoplasm)
   Genes: KPNIH21_RS04135 and KPNIH21_RS04135
   Rhea 22195; KEGG R04560; MetaNetX MNXR95639

4. IMP Cyclohydrolase, EC 2.1.2.3, 3.5.4.10
   H2O + IMP ⇌ 5-Formamido-1-(5-phospho-D-ribosyl)imidazole-4-carboxamide  (cytoplasm)
   Genes: KPNIH21_RS04135 and KPNIH21_RS04135
   Rhea 18448; KEGG R01127; MetaNetX MNXR100783

5. Glutamine Phosphoribosyldiphosphate Amidotransferase, EC 2.4.2.14
   L-glutamine + H2O + 5-Phospho-alpha-D-ribose 1-diphosphate → L-glutamate + Diphosphate + 5-Phospho-beta-D-ribosylamine  (cytoplasm)
   Genes: KPNIH21_RS26350 or WP_002913213.1 or KPNIH21_RS10205
   Rhea 14908; KEGG R01072; MetaNetX MNXR100287

6. phosphoribosylglycinamide synthetase, EC 6.3.4.13
   ATP + Glycine + 5-Phospho-beta-D-ribosylamine → ADP + N1-(5-Phospho-D-ribosyl)glycinamide + H+ + phosphate  (cytoplasm)
   Genes: WP_002884357.1 or KPNIH21_RS04140
   MetaNetX MNXR69784

7. phosphoribosylglycinamide formyltransferase, irreversible, EC 2.1.2.2
   10-Formyltetrahydrofolate + N1-(5-Phospho-D-ribosyl)glycinamide → N2-Formyl-N1-(5-phospho-D-ribosyl)glycinamide + H+ + 5,6,7,8-Tetrahydrofolate  (cytoplasm)
   Genes: WP_004152007.1 or KPNIH21_RS14260 or WP_004152007.1 or KPNIH21_RS14260
   MetaNetX MNXR2551

8. Phosphoribosylformylglycinamidine Synthase, EC 6.3.5.3
   ATP + N2-Formyl-N1-(5-phospho-D-ribosyl)glycinamide + L-glutamine + H2O → ADP + 2-(Formamido)-N1-(5-phospho-D-ribosyl)acetamidine + L-glutamate + H+ + phosphate  (cytoplasm)
   Genes: KPNIH21_RS10680 and unknown gene and KPNIH21_RS10680
   MetaNetX MNXR103165

9. phosphoribosylaminoimidazole synthase, EC 6.3.3.1
   ATP + 2-(Formamido)-N1-(5-phospho-D-ribosyl)acetamidine → ADP + 5-amino-1-(5-phospho-D-ribosyl)imidazole + 2 H+ + phosphate  (cytoplasm)
   Genes: WP_002913836.1 or KPNIH21_RS14265 or WP_002913836.1 or KPNIH21_RS14265
   MetaNetX MNXR103157

10. Phosphoribosylaminoimidazole carboxylase, EC 4.1.1.21
   5-amino-1-(5-phospho-D-ribosyl)imidazole + ATP + Bicarbonate → 5-amino-1-(5-phospho-D-ribosyl)imidazole-4-carboxylate + ADP + H+ + phosphate  (cytoplasm)
   Genes: KPNIH21_RS23185 and KPNIH21_RS23190
   MetaNetX MNXR79878

11. phosphoribosylaminoimidazolesuccinocarboxamide synthase, EC 6.3.2.6
   5-amino-1-(5-phospho-D-ribosyl)imidazole-4-carboxylate + L-aspartate + ATP → (S)-2-[5-Amino-1-(5-phospho-D-ribosyl)imidazole-4-carboxamido]succinate + ADP + H+ + phosphate  (cytoplasm)
   Genes: KPNIH21_RS14335 or WP_002913836.1 or KPNIH21_RS14265
   MetaNetX MNXR103158

12. GAR transformylase-T, EC 2.1.2.-
   ATP + Formate + N1-(5-Phospho-D-ribosyl)glycinamide → ADP + N2-Formyl-N1-(5-phospho-D-ribosyl)glycinamide + H+ + phosphate  (cytoplasm)
   Genes: KPNIH21_RS07745 or WP_004151450.1
   MetaNetX MNXR2552

13. Insosine Kinase, EC 2.7.1.73
   ATP + Inosine → ADP + H+ + IMP  (cytoplasm)
   Genes: KPNIH21_RS23290
   Rhea 21143; KEGG R01131; MetaNetX MNXR100845